6-hydroxymethyl-dihydropterin diphosphate biosynthesis IV (Plasmodium) in an organism or community that the file does not name
Subsystem of akk_GCF_018847155.1 (Zhangjyfree/fast-mic-manuscript), a genome-scale metabolic model of an organism or community that the file does not name. It holds 5 reactions and 1 gene.

- H2O + GTP → 2 H+ + Formate + 7,8-Dihydroneopterin 3'-triphosphate in the cytosol. GTP 7,8-8,9-dihydrolase (EC 3.5.4.16), encoded by NZ_CP072024_1_149.
- H2O + Formamidopyrimidine nucleoside triphosphate ⇌ H+ + Formate + 2,5-Diaminopyrimidine nucleoside triphosphate in the cytosol. formamidopyrimidine nucleoside triphosphate amidohydrolase (EC 3.5.4.16), encoded by NZ_CP072024_1_149.
- 2,5-Diaminopyrimidine nucleoside triphosphate ⇌ 2,5-Diamino-6-(5'-triphosphoryl-3',4'-trihydroxy-2'-oxopentyl)- amino-4-oxopyrimidine in the cytosol. 2,5-Diaminopyrimidine nucleoside triphosphate mutase (EC 3.5.4.16), encoded by NZ_CP072024_1_149.
- 2,5-Diamino-6-(5'-triphosphoryl-3',4'-trihydroxy-2'-oxopentyl)- amino-4-oxopyrimidine → H2O + 7,8-Dihydroneopterin 3'-triphosphate in the cytosol. 2-Amino-4-hydroxy-6-(erythro-1,2,3-trihydroxypropyl) dihydropteridine triphosphate hydrolase (EC 3.5.4.16), encoded by NZ_CP072024_1_149.
- H2O + GTP → H+ + Formamidopyrimidine nucleoside triphosphate in the cytosol. GTP 8,9-hydrolase (EC 3.5.4.16), encoded by NZ_CP072024_1_149.